Path2Models BMID000000140359: Polycyclic aromatic hydrocarbon degradation
Organism: Clostridium botulinum (strain Hall / ATCC 3502 / NCTC 13319 / Type A)
4 reactions and 1 gene.
The model assigns no subsystems; reactions are grouped by the KEGG pathway of their KEGG reaction, so a group may be only a fragment of its pathway. Arrows are two-way because the pipeline did not curate directions.

1. R05657 (MNXR59905_i), EC 2.1.1.-
   1-phenanthrol + CH3-R <-> L-argininium(1+) + 1-methoxyphenanthrene  (intracellular)
   Genes: CLC_2758

2. R09180 (MNXR61052_i), EC 2.1.1.-
   CH3-R + 1-Hydroxy-6-methoxypyrene <-> 1,6-Dimethoxypyrene + L-argininium(1+)  (intracellular)
   Genes: CLC_2758

3. R09177 (MNXR18659_i), EC 2.1.1.-
   H(+) + S-adenosyl-L-homocysteine + 1-Methoxypyrene <-> S-adenosyl-L-methionine + 1-Hydroxypyrene  (intracellular)
   Genes: CLC_2758

4. Protocatechuate:oxygen 3,4-oxidoreductase (decyclizing) (MNXR4119_i), EC 1.13.11.3
   2 H(+) + 3-carboxy-cis,cis-muconate(3-) <-> 3,4-dihydroxybenzoate + dioxygen  (intracellular)